Pyruvate metabolism in Bacillus subtilis subsp. subtilis str. 168
Subsystem of Mergem of Model Exported from COBRA Toolbox translated to bigg (mergem v1.1.0) (felipeg210303/Bacillus_GEMs_Paper), a genome-scale metabolic model of Bacillus subtilis subsp. subtilis str. 168. It holds 5 reactions and 7 genes.
The model file names no subsystems; reactions are grouped by the subsystem or pathway that their identifiers have in BiGG, VMH, KEGG or MetaCyc, so a group may be only a fragment of its pathway.

reaction | equation | compartment | EC | gene rule | PMID
ACKrh: acetate kinase | Acetate + ATP <=> Acetyl_phosphate + ADP | cytoplasm | 2.7.2.1, 2.7.2.15 | ackA | -
R_PTAr: phosphotransacetylase | Acetyl_CoA [cytoplasm] + Phosphate [cytoplasm] + 4.26301e-07 PM_PTAr [compartment f] <=> Acetyl_phosphate [cytoplasm] + Coenzyme_A [cytoplasm] | several | 2.3.1.8 | pta | -
R_ACS: acetyl CoA synthetase | Acetate + ATP + Coenzyme_A => Acetyl_CoA + AMP + Diphosphate | cytoplasm | 6.2.1.1 | acsA | -
R_LCADm: lactaldehyde dehydrogenase | H2O + L_Lactaldehyde + Nicotinamide adenine dinucleotide => 2 H + L_Lactate + Nicotinamide adenine dinucleotide reduced | cytoplasm | 1.2.1.22 | aldX or aldY or dhaS | -
LLDHh: L lactate dehydrogenase | L_Lactate [cytoplasm] + Nicotinamide adenine dinucleotide [cytoplasm] + 4.32901e-08 PM_LDH_L [compartment f] <=> H [cytoplasm] + Nicotinamide adenine dinucleotide reduced [cytoplasm] + Pyruvate [cytoplasm] | several | 1.1.1.27 | lctE | -